Organism: Rattus norvegicus
Category: Metabolic

Steps:
1. NADH + Dihydroxyacetone phosphate + Hydrogen Ion => NAD + Glycerol 3-phosphate; catalyst: Glycerol-3-phosphate dehydrogenase [NAD(+)], cytoplasmic (Gpd1l)
2. Pentadecanoyl-CoA + Glycerol 3-phosphate => Coenzyme A + LPA(15:0/0:0); catalyst: Glycerol-3-phosphate acyltransferase 2, mitochondrial (Gpat2)
3. Transport: LPA(15:0/0:0) [Mitochondrial Outer Membrane] => LPA(15:0/0:0) [Endoplasmic Reticulum Membrane]
4. Gondoyl-CoA + LPA(15:0/0:0) => Coenzyme A + PA(15:0/20:1(11Z)); catalyst: 1-acylglycerol-3-phosphate O-acyltransferase 1
5. Water + PA(15:0/20:1(11Z)) => DG(15:0/20:1(11Z)/0:0) + Phosphate; catalyst: Lipin 2
6. DG(15:0/20:1(11Z)/0:0) + Eicosatetraenoyl-CoA => Coenzyme A + TG(15:0/20:1(11Z)/20:4(8Z,11Z,14Z,17Z)); catalyst: Diacylglycerol O-acyltransferase (Dgat1)

Linked pathways:
Glycolysis via Dihydroxyacetone phosphate

Proteins:
Glycerol-3-phosphate dehydrogenase [NAD(+)] (Gpd1l, D3ZAP9); Glycerol-3-phosphate acyltransferase 2, mitochondrial (Gpat2, D3ZI76); 1-acylglycerol-3-phosphate O-acyltransferase 1; Lipin 2; Diacylglycerol O-acyltransferase 1 (Dgat1, Q9ERM3)

Metabolites:
Coenzyme A; DG(15:0/20:1(11Z)/0:0); Dihydroxyacetone phosphate; Eicosatetraenoyl-CoA; Glycerol 3-phosphate; Gondoyl-CoA; Hydrogen Ion; LPA(15:0/0:0); NAD; NADH; PA(15:0/20:1(11Z)); Pentadecanoyl-CoA; Phosphate; TG(15:0/20:1(11Z)/20:4(8Z,11Z,14Z,17Z)); Water

Summary:
A triglyceride (TG, triacylglycerol, TAG, or triacylglyceride) is an ester derived from glycerol and three fatty acids. Triglycerides are the main constituents of body fat in humans and other animals, as well as vegetable fat. They are also present in the blood to enable the bidirectional transference of adipose fat and blood glucose from the liver, and are a major component of human skin oils (Wikipedia). De novo biosynthesis of triglycerides is also known as the phosphatidic acid pathway, and it is mainly associated with the liver and adipose tissue. All membrane-localized enzymes are coloured dark green in the image. First, dihydroxyacetone phosphate (or glycerone phosphate) from glycolysis is used by the cytosolic enzyme glycerol-3-phosphate dehydrogenase [NAD(+)] to synthesize sn-glycerol 3-phosphate. Second, the mitochondrial outer membrane enzyme glycerol-3-phosphate acyltransferase esterifies an acyl-group to the sn-1 position of sn-glycerol 3-phosphate to form 1-acyl-sn-glycerol 3-phosphate (lysophosphatidic acid or LPA). The next three steps are localized to the endoplasmic reticulum membrane. The enzyme 1-acyl-sn-glycerol-3-phosphate acyltransferase converts LPA into phosphatidic acid (1,2-diacyl-sn-glycerol 3-phosphate) by esterifying an acyl-group to the sn-2 position of the glycerol backbone. Next, magnesium-dependent phosphatidate phosphatase catalyzes the conversion of phosphatidic acid into diacylglycerol. Last, the enzyme diacylglycerol O-acyltransferase synthesizes triacylglycerol from diacylglycerol and a fatty acyl-CoA.

Pathway: De Novo Triacylglycerol Biosynthesis TG(15:0/20:1(11Z)/20:4(8Z,11Z,14Z,17Z)) (SMP0089003, PW090022)